BL7 (wtscott31/megasphaera-mjr8396c-gem): (R)-cysteate degradation
Organism: an organism or community that the file does not name
7 reactions and 1 gene.

reaction | equation | compartment | EC | gene rule | PMID
rxn00260_c0: L-Aspartate:2-oxoglutarate aminotransferase | 2-Oxoglutarate + L-Aspartate ⇌ L-Glutamate + Oxaloacetate | cytosol | 2.6.1.1, 2.6.1.57, 2.6.1.27 | APHX01000084_1_1 | -
rxn00493_c0: L-Phenylalanine:2-oxoglutarate aminotransferase | 2-Oxoglutarate + L-Phenylalanine ⇌ L-Glutamate + Phenylpyruvate | cytosol | 2.6.1.1, 2.6.1.57, 2.6.1.27 | APHX01000084_1_1 | -
rxn00527_c0: L-Tyrosine:2-oxoglutarate aminotransferase | 2-Oxoglutarate + L-Tyrosine ⇌ L-Glutamate + p-hydroxyphenylpyruvate | cytosol | 2.6.1.1, 2.6.1.57, 2.6.1.27 | APHX01000084_1_1 | -
rxn00647_c0: L-Cysteine:2-oxoglutarate aminotransferase | 2-Oxoglutarate + L-Cysteine ⇌ L-Glutamate + Mercaptopyruvate | cytosol | 2.6.1.1, 2.6.1.57, 2.6.1.27 | APHX01000084_1_1 | -
rxn01757_c0: L-Cysteate:2-oxoglutarate aminotransferase | 2-Oxoglutarate + L-Cysteate ⇌ L-Glutamate + 3-Sulfopyruvate | cytosol | 2.6.1.1, 2.6.1.57, 2.6.1.27 | APHX01000084_1_1 | -
rxn01906_c0: 3-Sulfino-L-alanine:2-oxoglutarate aminotransferase | 2-Oxoglutarate + 3-Sulfinoalanine ⇌ L-Glutamate + 3-Sulfinopyruvate | cytosol | 2.6.1.1, 2.6.1.57, 2.6.1.27 | APHX01000084_1_1 | -
rxn15507_c0: L-erythro-4-Hydroxyglutamate:2-oxoglutarate aminotransferase | 2-Oxoglutarate + (2S,4R)-2-amino-4-hydroxypentanedioate ⇌ L-Glutamate + (2R)-2-hydroxy-4-oxopentanedioate | cytosol | 2.6.1.1, 2.6.1.57, 2.6.1.27 | APHX01000084_1_1 | -